Pathway: Biosynthesis of secondary metabolites - Streptomyces boninensis TBRC7755
KEGG pathway sbon01110
Organism: Streptomyces boninensis TBRC7755
Genes are placed on KEGG's reference pathway by orthology. The organism may not use every step.
Only part of this genome's gene assignments is listed here.
Class: Pathway map

[Siroheme biosynthesis, glutamyl-tRNA => siroheme (module M00846, partly present)]
1) L-Glutamyl-tRNA(Glu) <=> (S)-4-Amino-5-oxopentanoate. L-Glutamyl-tRNA(Glu) + NADPH + H+ <=> (S)-4-Amino-5-oxopentanoate + tRNA(Glu) + NADP+ (R04109, EC 1.2.1.70). Catalysed by glutamyl-tRNA reductase: hemA (ACNNMR_25530).
2) (S)-4-Amino-5-oxopentanoate <=> 5-Aminolevulinate. Reaction R02272.
3) 5-Aminolevulinate <=> Porphobilinogen. 2 5-Aminolevulinate <=> Porphobilinogen + 2 H2O (R00036, EC 4.2.1.24). Catalysed by porphobilinogen synthase: hemB (ACNNMR_25545).
4) Porphobilinogen <=> Hydroxymethylbilane. Reaction R00084.
5) Hydroxymethylbilane <=> Uroporphyrinogen III. Reaction R03165.
6) Uroporphyrinogen III <=> Precorrin 2. 2 S-Adenosyl-L-methionine + Uroporphyrinogen III <=> 2 S-Adenosyl-L-homocysteine + Precorrin 2 (R03194, EC 2.1.1.107). Catalysed by uroporphyrin-III C-methyltransferase / precorrin-2 dehydrogenase / sirohydrochlorin ferrochelatase: cobA (ACNNMR_06120).
7) Precorrin 2 <=> Sirohydrochlorin. Precorrin 2 + NAD+ <=> Sirohydrochlorin + NADH + H+ (R03947, EC 1.3.1.76). Catalysed by uroporphyrin-III C-methyltransferase / precorrin-2 dehydrogenase / sirohydrochlorin ferrochelatase: cobA.
8) Sirohydrochlorin <=> Siroheme. Siroheme + 2 H+ <=> Fe2+ + Sirohydrochlorin (R02864, EC 4.99.1.4). Catalysed by uroporphyrin-III C-methyltransferase / precorrin-2 dehydrogenase / sirohydrochlorin ferrochelatase: cobA.

[Ornithine-ammonia cycle (module M00978, partly present)]
1) Ammonia <=> L-Glutamine. Reaction R00253.
2) L-Glutamine <=> Carbamoyl phosphate. 2 ATP + L-Glutamine + HCO3- + H2O <=> 2 ADP + Orthophosphate + L-Glutamate + Carbamoyl phosphate (R00575, EC 6.3.5.5). Catalysed by carbamoyl-phosphate synthase large subunit: carB (ACNNMR_05660); carbamoyl-phosphate synthase small subunit: carA (ACNNMR_05665).
3) Carbamoyl phosphate <=> L-Citrulline. Carbamoyl phosphate + L-Ornithine <=> Orthophosphate + L-Citrulline (R01398, EC 2.1.3.3). Catalysed by ornithine carbamoyltransferase: argF (ACNNMR_34010).
4) L-Citrulline <=> N-(L-Arginino)succinate. Reaction R01954.
5) N-(L-Arginino)succinate <=> L-Arginine. N-(L-Arginino)succinate <=> Fumarate + L-Arginine (R01086, EC 4.3.2.1). Catalysed by argininosuccinate lyase: argH (ACNNMR_06245).
6) L-Arginine <=> CO2 + Ammonia. Reaction R13308.

[Further reactions]
- Pyruvate <=> (S)-2-Acetolactate. (S)-2-Acetolactate + CO2 <=> 2 Pyruvate (R00226, EC 2.2.1.6). Catalysed by acetolactate synthase I/III small subunit: ilvN (ACNNMR_31305).
- 2-Oxobutanoate <=> (S)-2-Aceto-2-hydroxybutanoate. Pyruvate + 2-Oxobutanoate <=> (S)-2-Aceto-2-hydroxybutanoate + CO2 (R08648, EC 2.2.1.6). Catalysed by acetolactate synthase I/III small subunit: ilvN.
- L-Histidinol <=> L-Histidinal. L-Histidinol + NAD+ <=> L-Histidinal + NADH + H+ (R03012, EC 1.1.1.23). Catalysed by histidinol dehydrogenase: hisD (ACNNMR_09860).
- L-Histidinal <=> L-Histidine. L-Histidinal + H2O + NAD+ <=> L-Histidine + NADH + H+ (R01163, EC 1.1.1.23). Catalysed by histidinol dehydrogenase: hisD.
- L-Glutamate <=> L-Glutamyl-tRNA(Glu). tRNA(Glu) + L-Glutamate + ATP <=> L-Glutamyl-tRNA(Glu) + Diphosphate + AMP (R05578, EC 6.1.1.17). Catalysed by glutamyl-tRNA synthetase: gltX (ACNNMR_31680).
- Uroporphyrinogen III <=> Coproporphyrinogen III. Uroporphyrinogen III <=> Coproporphyrinogen III + 4 CO2 (R03197, EC 4.1.1.37). Catalysed by uroporphyrinogen decarboxylase: hemE (ACNNMR_34230).
- Glycine <=> Ammonia. Glycine + Tetrahydrofolate + NAD+ <=> 5,10-Methylenetetrahydrofolate + Ammonia + CO2 + NADH + H+ (R01221, EC 1.4.1.27). Catalysed by dihydrolipoyl dehydrogenase: lpdA (ACNNMR_10465), lpdA (ACNNMR_21785); glycine cleavage system T protein (aminomethyltransferase): gcvT (ACNNMR_31115).
- 2-C-Methyl-D-erythritol 2,4-cyclodiphosphate <=> 1-Hydroxy-2-methyl-2-butenyl 4-diphosphate. 2-C-Methyl-D-erythritol 2,4-cyclodiphosphate + 2 Reduced ferredoxin <=> 1-Hydroxy-2-methyl-2-butenyl 4-diphosphate + H2O + 2 Oxidized ferredoxin (R08689, EC 1.17.7.1). Catalysed by (E)-4-hydroxy-3-methylbut-2-enyl-diphosphate synthase: ispG (ACNNMR_02180), ispG (ACNNMR_32730).
- 2-C-Methyl-D-erythritol 2,4-cyclodiphosphate <=> 1-Hydroxy-2-methyl-2-butenyl 4-diphosphate. 1-Hydroxy-2-methyl-2-butenyl 4-diphosphate + H2O + Oxidized flavodoxin <=> 2-C-Methyl-D-erythritol 2,4-cyclodiphosphate + Reduced flavodoxin (R10859, EC 1.17.7.3). Catalysed by (E)-4-hydroxy-3-methylbut-2-enyl-diphosphate synthase: ispG.
- L-Methionine <=> S-Adenosyl-L-methionine. Orthophosphate + Diphosphate + S-Adenosyl-L-methionine <=> ATP + L-Methionine + H2O (R00177, EC 2.5.1.6). Catalysed by S-adenosylmethionine synthetase: metK (ACNNMR_02245), metK (ACNNMR_05625).
- (2S,4S)-4-Hydroxy-2,3,4,5-tetrahydrodipicolinate <=> 2,3,4,5-Tetrahydrodipicolinate. 2,3,4,5-Tetrahydrodipicolinate + NAD+ + H2O <=> (2S,4S)-4-Hydroxy-2,3,4,5-tetrahydrodipicolinate + NADH + H+ (R04198, EC 1.17.1.8). Catalysed by 4-hydroxy-tetrahydrodipicolinate reductase: dapB (ACNNMR_33035).
- (2S,4S)-4-Hydroxy-2,3,4,5-tetrahydrodipicolinate <=> 2,3,4,5-Tetrahydrodipicolinate. 2,3,4,5-Tetrahydrodipicolinate + NADP+ + H2O <=> (2S,4S)-4-Hydroxy-2,3,4,5-tetrahydrodipicolinate + NADPH + H+ (R04199, EC 1.17.1.8). Catalysed by 4-hydroxy-tetrahydrodipicolinate reductase: dapB.
- LL-2,6-Diaminoheptanedioate <=> meso-2,6-Diaminoheptanedioate (R02735, EC 5.1.1.7). Catalysed by diaminopimelate epimerase: dapF (ACNNMR_33300).
- 2-Dehydro-3-deoxy-D-arabino-heptonate 7-phosphate <=> 3-Dehydroquinate. 2-Dehydro-3-deoxy-D-arabino-heptonate 7-phosphate <=> 3-Dehydroquinate + Orthophosphate (R03083, EC 4.2.3.4). Catalysed by 3-dehydroquinate synthase: aroB (ACNNMR_05725).
- Isocitrate <=> Glyoxylate. Isocitrate <=> Succinate + Glyoxylate (R00479, EC 4.1.3.1). Catalysed by isocitrate/methylisocitrate lyase: aceA (ACNNMR_25255).
- D-Glucose 1-phosphate <=> ADP-glucose. ATP + D-Glucose 1-phosphate <=> Diphosphate + ADP-glucose (R00948, EC 2.7.7.27). Catalysed by glucose-1-phosphate adenylyltransferase: glgC (ACNNMR_33925).
- L-Homoserine <=> O-Phospho-L-homoserine. ATP + L-Homoserine <=> ADP + O-Phospho-L-homoserine (R01771, EC 2.7.1.39). Catalysed by homoserine kinase: thrB (ACNNMR_30285).
- Ultra-long-chain mono-unsaturated trans-2-enoyl-[acyl-carrier protein] <=> Ultra-long-chain mono-unsaturated acyl-[acyl-carrier protein]. Ultra-long-chain mono-unsaturated acyl-[acyl-carrier protein] + NAD+ <=> Ultra-long-chain mono-unsaturated trans-2-enoyl-[acyl-carrier protein] + NADH + H+ (R13269, EC 1.3.1.118). Catalysed by meromycolic acid enoyl-[acyl-carrier protein] reductase: fabI (ACNNMR_07945).
- Ultra-long-chain di-unsaturated trans-2-enoyl-[acyl-carrier protein] <=> Ultra-long-chain di-unsaturated acyl-[acyl-carrier protein]. Ultra-long-chain di-unsaturated acyl-[acyl-carrier protein] + NAD+ <=> Ultra-long-chain di-unsaturated trans-2-enoyl-[acyl-carrier protein] + NADH + H+ (R13273, EC 1.3.1.118). Catalysed by meromycolic acid enoyl-[acyl-carrier protein] reductase: fabI.
- Acetate <=> Acetyl-CoA. ATP + Acetate + CoA <=> AMP + Diphosphate + Acetyl-CoA (R00235, EC 6.2.1.1). Catalysed by acetyl-CoA synthetase: acs (ACNNMR_21305).
- Phosphoenolpyruvate + Glycerone <=> Pyruvate + Glycerone phosphate (R01012, EC 2.7.1.121). Catalysed by phosphoenolpyruvate---glycerone phosphotransferase subunit DhaK: dhaK (ACNNMR_04185).
- Pyruvate <=> Phosphoenolpyruvate. ATP + Pyruvate <=> ADP + Phosphoenolpyruvate (R00200, EC 2.7.1.40). Catalysed by pyruvate kinase: pyk (ACNNMR_09420), pyk (ACNNMR_30680).
- Pyruvate <=> Acetyl-CoA. Pyruvate + CoA + NAD+ <=> Acetyl-CoA + CO2 + NADH + H+ (R00209, EC 1.2.1.104). Catalysed by pyruvate dehydrogenase E1 component: aceE (ACNNMR_10510), aceE (ACNNMR_12380); dihydrolipoyl dehydrogenase: lpdA.
- Dehypoxanthine futalosine <=> Cyclic dehypoxanthine futalosine. Dehypoxanthine futalosine + S-Adenosyl-L-methionine <=> Cyclic dehypoxanthine futalosine + 5'-Deoxyadenosine + L-Methionine (R08588, EC 1.21.98.1). Catalysed by cyclic dehypoxanthinyl futalosine synthase: mqnC (ACNNMR_26010).
- Menaquinone <=> Menaquinol. Menaquinone + H+ + NADH <=> Menaquinol + NAD+ (R02964, EC 1.6.5.2). Catalysed by NAD(P)H dehydrogenase (quinone): wrbA (ACNNMR_20750).
- Phylloquinol <=> Phylloquinone. Phylloquinone + NADH + H+ <=> Phylloquinol + NAD+ (R03816, EC 1.6.5.2). Catalysed by NAD(P)H dehydrogenase (quinone): wrbA.
- 2-Oxoglutarate <=> Succinyl-CoA. 2-Oxoglutarate + CoA + NAD+ <=> Succinyl-CoA + CO2 + NADH + H+ (R08549, EC 1.2.1.105). Catalysed by dihydrolipoyl dehydrogenase: lpdA; multifunctional 2-oxoglutarate metabolism enzyme: ACNNMR_29700.
- L-Glutamate <=> 2-Oxoglutarate. 2 L-Glutamate + NADP+ <=> L-Glutamine + 2-Oxoglutarate + NADPH + H+ (R00114, EC 1.4.1.13). Catalysed by glutamate synthase (NADPH) large chain: gltB (ACNNMR_09545).
- L-Glutamate <=> L-Glutamyl 5-phosphate. ATP + L-Glutamate <=> ADP + L-Glutamyl 5-phosphate (R00239, EC 2.7.2.11). Catalysed by glutamate 5-kinase: proB (ACNNMR_13810).
- N-Acetyl-L-glutamate <=> N-Acetyl-L-glutamate 5-phosphate. ATP + N-Acetyl-L-glutamate <=> ADP + N-Acetyl-L-glutamate 5-phosphate (R02649, EC 2.7.2.8). Catalysed by acetylglutamate kinase: argB (ACNNMR_06275).
- Uroporphyrinogen I <=> Coproporphyrinogen I. Uroporphyrinogen I <=> Coproporphyrinogen I + 4 CO2 (R04972, EC 4.1.1.37). Catalysed by uroporphyrinogen decarboxylase: hemE.
- 3-Phospho-D-glycerate <=> 3-Phosphonooxypyruvate. 3-Phospho-D-glycerate + NAD+ <=> 3-Phosphonooxypyruvate + NADH + H+ (R01513, EC 1.1.1.95). Catalysed by D-3-phosphoglycerate dehydrogenase / 2-oxoglutarate reductase: serA (ACNNMR_31315).
- L-Serine <=> O-Phospho-L-serine. O-Phospho-L-serine + H2O <=> L-Serine + Orthophosphate (R00582, EC 3.1.3.3). Catalysed by phosphoserine phosphatase: serB (ACNNMR_07885).
- O-Phospho-L-serine <=> 3-Phosphonooxypyruvate. O-Phospho-L-serine + 2-Oxoglutarate <=> 3-Phosphonooxypyruvate + L-Glutamate (R04173, EC 2.6.1.52). Catalysed by phosphoserine aminotransferase: serC (ACNNMR_19555).
- L-Serine <=> L-Cysteine. L-Serine + Hydrogen sulfide <=> L-Cysteine + H2O (R00891, EC 4.2.1.22). Catalysed by cystathionine beta-synthase: ACNNMR_17365.
- L-Serine <=> L-Cystathionine. L-Serine + L-Homocysteine <=> L-Cystathionine + H2O (R01290, EC 4.2.1.22). Catalysed by cystathionine beta-synthase: ACNNMR_17365.
- L-Cystathionine <=> L-Homocysteine. L-Cystathionine + H2O <=> L-Homocysteine + Ammonia + Pyruvate (R01286, EC 4.4.1.13). Catalysed by cysteine-S-conjugate beta-lyase: metC (ACNNMR_28360).
- L-Homocysteine <=> L-Methionine. 5-Methyltetrahydropteroyltri-L-glutamate + L-Homocysteine <=> Tetrahydropteroyltri-L-glutamate + L-Methionine (R04405, EC 2.1.1.14). Catalysed by 5-methyltetrahydropteroyltriglutamate--homocysteine methyltransferase: metE (ACNNMR_25230).
- L-Homocysteine <=> L-Methionine. S-Methyl-L-methionine + L-Homocysteine <=> 2 L-Methionine (R11063, EC 2.1.1.10). Catalysed by homocysteine S-methyltransferase: mmuM (ACNNMR_33970).
- Ammonia <=> L-Glutamine. L-Glutamine + H2O <=> L-Glutamate + Ammonia (R00256, EC 6.3.5.5). Catalysed by carbamoyl-phosphate synthase large subunit: carB; carbamoyl-phosphate synthase small subunit: carA.
- ATP + Glycerol <=> ADP + sn-Glycerol 3-phosphate (R00847, EC 2.7.1.30). Catalysed by glycerol kinase: glpK (ACNNMR_03930), glpK (ACNNMR_06655).
- N-Acetyl-L-glutamate 5-semialdehyde <=> N-Acetyl-L-glutamate 5-phosphate. N-Acetyl-L-glutamate 5-semialdehyde + Orthophosphate + NADP+ <=> N-Acetyl-L-glutamate 5-phosphate + NADPH + H+ (R03443, EC 1.2.1.38). Catalysed by N-acetyl-gamma-glutamyl-phosphate reductase: argC (ACNNMR_06285).
- D-Glyceraldehyde 3-phosphate <=> Glycerone phosphate (R01015, EC 5.3.1.1). Catalysed by triosephosphate isomerase (TIM): tpiA (ACNNMR_08885).
- D-Glyceraldehyde 3-phosphate <=> 3-Phospho-D-glyceroyl phosphate. D-Glyceraldehyde 3-phosphate + Orthophosphate + NAD+ <=> 3-Phospho-D-glyceroyl phosphate + NADH + H+ (R01061, EC 1.2.1.12). Catalysed by glyceraldehyde 3-phosphate dehydrogenase (phosphorylating): gap (ACNNMR_08895), gap (ACNNMR_41400).
- D-Fructose 6-phosphate <=> D-Fructose 1,6-bisphosphate. D-Fructose 1,6-bisphosphate + H2O <=> D-Fructose 6-phosphate + Orthophosphate (R00762, EC 3.1.3.11). Catalysed by fructose-1,6-bisphosphatase II: glpX (ACNNMR_28285).
- 2-Oxoadipate <=> Glutaryl-CoA. 2-Oxoadipate + CoA + NAD+ <=> Glutaryl-CoA + CO2 + NADH + H+ (R01933, EC 1.2.1.-). Catalysed by dihydrolipoyl dehydrogenase: lpdA.
- D-Glucose 1-phosphate <=> alpha-D-Glucose 6-phosphate (R00959, EC 5.4.2.2). Catalysed by phosphoglucomutase: pgm (ACNNMR_01565).
- 6-Phospho-D-gluconate <=> D-Ribulose 5-phosphate. 6-Phospho-D-gluconate + NADP+ <=> D-Ribulose 5-phosphate + CO2 + NADPH + H+ (R01528, EC 1.1.1.44). Catalysed by 6-phosphogluconate dehydrogenase: gnd (ACNNMR_22965), gndA (ACNNMR_30120).
- 6-Phospho-D-gluconate <=> D-Ribulose 5-phosphate. 6-Phospho-D-gluconate + NAD+ <=> D-Ribulose 5-phosphate + CO2 + NADH + H+ (R10221, EC 1.1.1.343). Catalysed by 6-phosphogluconate dehydrogenase: gnd, gndA.
- D-Glucose 1-phosphate <=> D-Glucose 6-phosphate (R08639, EC 5.4.2.2). Catalysed by phosphoglucomutase: pgm.
- D-Glucose 6-phosphate <=> 1D-myo-Inositol 3-phosphate (R07324, EC 5.5.1.4). Catalysed by myo-inositol-1-phosphate synthase: ACNNMR_22860.
- Starch <=> D-Glucose 1-phosphate. Starch + Orthophosphate <=> Amylose + D-Glucose 1-phosphate (R02111, EC 2.4.1.1). Catalysed by 4-alpha-glucanotransferase: malQ (ACNNMR_14240).
- Succinate <=> Succinyl-CoA. ATP + Succinate + CoA <=> ADP + Orthophosphate + Succinyl-CoA (R00405, EC 6.2.1.5). Catalysed by succinyl-CoA synthetase alpha subunit: sucD (ACNNMR_27180), sucD (ACNNMR_42685); succinyl-CoA synthetase beta subunit: sucC (ACNNMR_27175).
- IMP <=> 1-(5'-Phosphoribosyl)-5-formamido-4-imidazolecarboxamide. IMP + H2O <=> 1-(5'-Phosphoribosyl)-5-formamido-4-imidazolecarboxamide (R01127, EC 3.5.4.10). Catalysed by phosphoribosylaminoimidazolecarboxamide formyltransferase / IMP cyclohydrolase: purH (ACNNMR_27215).
- Xanthosine 5'-phosphate <=> Xanthine. Xanthosine 5'-phosphate + Diphosphate <=> Xanthine + 5-Phospho-alpha-D-ribose 1-diphosphate (R02142, EC 2.4.2.8). Catalysed by hypoxanthine phosphoribosyltransferase: hpt (ACNNMR_24425).
- Sulfate <=> Adenylyl sulfate. ATP + Sulfate <=> Diphosphate + Adenylyl sulfate (R00529, EC 2.7.7.4). Catalysed by sulfate adenylyltransferase subunit 2: cysD (ACNNMR_34820).
- L-Asparagine <=> L-Aspartate. ATP + L-Aspartate + L-Glutamine + H2O <=> AMP + Diphosphate + L-Asparagine + L-Glutamate (R00578, EC 6.3.5.4). Catalysed by asparagine synthase (glutamine-hydrolysing): asnB (ACNNMR_38425).
- Ethanol <=> Acetaldehyde. Ethanol + NAD+ <=> Acetaldehyde + NADH + H+ (R00754, EC 1.1.1.1). Catalysed by acetaldehyde dehydrogenase / alcohol dehydrogenase: adhE (ACNNMR_40745).
- 5-Phosphoribosylamine <=> 5-Phospho-alpha-D-ribose 1-diphosphate. 5-Phosphoribosylamine + Diphosphate + L-Glutamate <=> L-Glutamine + 5-Phospho-alpha-D-ribose 1-diphosphate + H2O (R01072, EC 2.4.2.14). Catalysed by amidophosphoribosyltransferase: purF (ACNNMR_24680).
- beta-D-Glucose <=> beta-D-Glucose 6-phosphate. Polyphosphate + beta-D-Glucose <=> Polyphosphate + beta-D-Glucose 6-phosphate (R02187, EC 2.7.1.63). Catalysed by polyphosphate glucokinase: ppgK (ACNNMR_02780).
- alpha-D-Glucose <=> alpha-D-Glucose 6-phosphate. Polyphosphate + alpha-D-Glucose <=> Polyphosphate + alpha-D-Glucose 6-phosphate (R02189, EC 2.7.1.63). Catalysed by polyphosphate glucokinase: ppgK.
- 5'-Phosphoribosyl-N-formylglycinamide <=> 2-(Formamido)-N1-(5'-phosphoribosyl)acetamidine. ATP + 5'-Phosphoribosyl-N-formylglycinamide + L-Glutamine + H2O <=> ADP + Orthophosphate + 2-(Formamido)-N1-(5'-phosphoribosyl)acetamidine + L-Glutamate (R04463, EC 6.3.5.3). Catalysed by phosphoribosylformylglycinamidine synthase subunit PurL: purL (ACNNMR_24660).
- 2-(Formamido)-N1-(5'-phosphoribosyl)acetamidine <=> Aminoimidazole ribotide. ATP + 2-(Formamido)-N1-(5'-phosphoribosyl)acetamidine <=> ADP + Orthophosphate + Aminoimidazole ribotide (R04208, EC 6.3.3.1). Catalysed by phosphoribosylformylglycinamidine cyclo-ligase: purM (ACNNMR_24685).
- 1-(5'-Phosphoribosyl)-5-amino-4-imidazolecarboxamide <=> 1-(5'-Phosphoribosyl)-5-formamido-4-imidazolecarboxamide. 10-Formyltetrahydrofolate + 1-(5'-Phosphoribosyl)-5-amino-4-imidazolecarboxamide <=> Tetrahydrofolate + 1-(5'-Phosphoribosyl)-5-formamido-4-imidazolecarboxamide (R04560, EC 2.1.2.3). Catalysed by phosphoribosylaminoimidazolecarboxamide formyltransferase / IMP cyclohydrolase: purH.
- Butanoyl-CoA <=> Crotonoyl-CoA. Butanoyl-CoA + NADP+ <=> Crotonoyl-CoA + NADPH + H+ (R09738, EC 1.3.1.86). Catalysed by crotonyl-CoA reductase: ccrA (ACNNMR_37375).
- Links Very-long-chain acyl-[acyl-carrier protein] and Very-long-chain trans-2-enoyl-[acyl-carrier protein]. Very-long-chain acyl-[acyl-carrier protein] + NAD+ <=> Very-long-chain trans-2-enoyl-[acyl-carrier protein] + NADH + H+ (R13265, EC 1.3.1.118). Catalysed by meromycolic acid enoyl-[acyl-carrier protein] reductase: fabI.
- (S)-3-Methyl-2-oxopentanoic acid + Enzyme N6-(lipoyl)lysine <=> [Dihydrolipoyllysine-residue (2-methylpropanoyl)transferase] S-(2-methylbutanoyl)dihydrolipoyllysine + CO2 (R04225, EC 1.2.4.4). Catalysed by 2-oxoisovalerate dehydrogenase E1 component subunit alpha: pdhA (ACNNMR_23315), pdhA (ACNNMR_23405).
- Enzyme N6-(dihydrolipoyl)lysine + NAD+ <=> Enzyme N6-(lipoyl)lysine + NADH + H+ (R07618, EC 1.8.1.4). Catalysed by dihydrolipoyl dehydrogenase: lpdA.
- Long-chain acyl-[acyl-carrier protein] + NAD+ <=> Long-chain trans-2-enoyl-[acyl-carrier protein] + NADH + H+ (R13261, EC 1.3.1.118). Catalysed by meromycolic acid enoyl-[acyl-carrier protein] reductase: fabI.

[Other genes on the map]
- ppdK (ACNNMR_13210): pyruvate, orthophosphate dikinase [K01006; EC 2.7.9.1]

[Modules complete in this genome]
- Glyoxylate cycle (M00012)
